One subsystem of Fabibacter (bioasp/seed2lp), a genome-scale metabolic model of Roseivirga pacifica: 6 reactions and 2 genes.
The model file names no subsystems; reactions are grouped by the subsystem or pathway that their identifiers have in BiGG, VMH, KEGG or MetaCyc, so a group may be only a fragment of its pathway.

- H2O + 5-Oxo-4,5-dihydrofuran-2-acetate => H+ + 3-Oxoadipate in the cytosol. 3-oxoadipate enol-lactone hydrolase (EC 3.1.1.24), encoded by BMW98_RS06025.
- Succinyl-CoA + 3-Oxoadipate => 3-Oxoadipyl-CoA + Succinate in the cytosol. 3-oxoadipate CoA-transferase (EC 2.8.3.6), no gene assigned.
- H2O + NAD+ + Vanillin => 2 H+ + NADH + Vanillate in the cytosol. VanillinNAD oxidoreductase (EC 1.2.1.67), encoded by BMW98_RS06050.
- H+ + NADH + O2 + Vanillate => Formaldehyde + H2O + NAD+ + 3,4-Dihydroxybenzoate in the cytosol. Vanillateoxygen oxidoreductase  demethylating (EC 1.14.13.82), no gene assigned.
- O2 + 3,4-Dihydroxybenzoate => 2 H+ + Cis,cis-Butadiene-1,2,4-tricarboxylate in the cytosol. Protocatechuate 3 4 dioxygenase (EC 1.13.11.3), no gene assigned.
- H+ + Cis,cis-Butadiene-1,2,4-tricarboxylate => 4-Carboxymuconolactone in the cytosol. MUCCY kt (EC 5.5.1.2), no gene assigned.

Genes: BMW98_RS06025, BMW98_RS06050

Subsystem: Aromatic Compounds Degradation, B Ketoadipate pathway